SRR9275386.asm1 (Gibbons-Lab/2021_microbiome_course_data): Lipid Metabolism
Organism: an organism or community that the file does not name
8 reactions and 4 genes.
The model file names no subsystems; reactions are grouped by the subsystem or pathway that their identifiers have in BiGG, VMH, KEGG or MetaCyc, so a group may be only a fragment of its pathway.

1. Transport by Glut-5 Transporter into Extracellular Space (GLCRt1)
   D-Glucarate [extracellular space] ⇌ D-Glucarate [cytosol]

2. Glycerate kinase (GLYCK_1)
   ATP + (R)-Glycerate → 3-Phospho-D-glycerate + ADP + H+  (cytosol)
   Genes: k141_16_1

3. Glycerophosphodiester phosphodiesterase (Glycerophosphocholine) (GPDDA1_1)
   Sn-Glycero-3-phosphocholine + H2O → Choline + Glycerol 3-phosphate + H+  (extracellular space)
   Genes: k141_39_11

4. Glycerophosphodiester phosphodiesterase (Glycerophosphoethanolamine) (GPDDA2_1)
   Glycerophosphoglycerol + H2O → Glycerol 3-phosphate + Glycerol + H+  (extracellular space)
   Genes: k141_39_11

5. Glycerophosphodiester phosphodiesterase (Glycerophosphoserine) (GPDDA3_1)
   Glycerophosphoserine + H2O → Glycerol 3-phosphate + H+ + L-Serine  (extracellular space)
   Genes: k141_39_11

6. Glycerophosphodiester phosphodiesterase (Glycerophosphoglycerol) (GPDDA4_1)
   Glycerophosphoglycerol [extracellular space] + H2O [cytosol] → Glycerol 3-phosphate [cytosol] + Glycerol [cytosol] + H+ [cytosol]
   Genes: k141_39_11

7. Glycerol kinase (reversible) (GLYK1)
   ATP + Glycerol → ADP + Glycerol 3-phosphate + H+  (cytosol)
   Genes: k141_182_76

8. NAD diphosphatase, peroxisomal (NADDPp_1)
   H2O + NAD+ ⇌ AMP + NMN + 2 H+  (cytosol)
   Genes: k141_145_86